Cardiolipin Biosynthesis CL(22:5(7Z,10Z,13Z,16Z,19Z)/16:1(9Z)/20:4(5Z,8Z,11Z,14Z)/16:1(9Z)) (SMP0237050)

Organism: Homo sapiens
Category: Metabolite Pathway / Metabolic

Summary
Cardiolipin (CL) is an important component of the inner mitochondrial membrane where it constitutes about 20% of the total lipid composition. It is essential for the optimal function of numerous enzymes that are involved in mitochondrial energy metabolism (Wikipedia). Cardiolipin biosynthesis occurs mainly in the mitochondria, but there also exists an alternative synthesis route for CDP-diacylglycerol that takes place in the endoplasmic reticulum. This second route may supplement this pathway. All membrane-localized enzymes are coloured dark green in the image. First, dihydroxyacetone phosphate (or glycerone phosphate) from glycolysis is used by the cytosolic enzyme glycerol-3-phosphate dehydrogenase [NAD(+)] to synthesize sn-glycerol 3-phosphate. Second, the mitochondrial outer membrane enzyme glycerol-3-phosphate acyltransferase esterifies an acyl-group to the sn-1 position of sn-glycerol 3-phosphate to form 1-acyl-sn-glycerol 3-phosphate (lysophosphatidic acid or LPA). Third, the enzyme 1-acyl-sn-glycerol-3-phosphate acyltransferase converts LPA into phosphatidic acid (PA or 1,2-diacyl-sn-glycerol 3-phosphate) by esterifying an acyl-group to the sn-2 position of the glycerol backbone. PA is then transferred to the inner mitochondrial membrane to continue cardiolipin synthesis. Fourth, magnesium-dependent phosphatidate cytidylyltransferase catalyzes the conversion of PA into CDP-diacylglycerol. Fifth, CDP-diacylglycerol--glycerol-3-phosphate 3-phosphatidyltransferase synthesizes phosphatidylglycerophosphate (PGP). Sixth, phosphatidylglycerophosphatase and protein-tyrosine phosphatase dephosphorylates PGP to form phosphatidylglycerol (PG). Last, cardiolipin synthase catalyzes the synthesis of cardiolipin by transferring a phosphatidyl group from a second CDP-diacylglycerol to PG. It requires a divalent metal cation cofactor.

Proteins
Glycerol-3-phosphate dehydrogenase [NAD(+)], cytoplasmic (GPD1, P21695); 1-Acyl-sn-glycerol-3-phosphate acyltransferase epsilon (AGPAT5, Q9NUQ2); Phosphatidate cytidylyltransferase 2 (CDS2, O95674); CDP-diacylglycerol--glycerol-3-phosphate 3-phosphatidyltransferase, mitochondrial (PGS1, Q32NB8); Phosphatidylglycerophosphatase and protein-tyrosine phosphatase 1 (PTPMT1, Q8WUK0); Cardiolipin synthase (CRLS1, Q9UJA2); Glycerol-3-phosphate acyltransferase

Genes in the diagram
GPAM

Metabolites
CDP-DG(20:4(5Z,8Z,11Z,14Z)/16:1(9Z)); CDP-DG(22:5(7Z,10Z,13Z,16Z,19Z)/16:1(9Z)); Clupanodonoyl-CoA; Coenzyme A; Cytidine monophosphate; Cytidine triphosphate; Dihydroxyacetone phosphate; Glycerol 3-phosphate; Hydrogen Ion; LysoPA(22:5(7Z,10Z,13Z,16Z,19Z)/0:0); NAD; NADH; PA(22:5(7Z,10Z,13Z,16Z,19Z)/16:1(9Z)); Palmitoleyl-CoA; PG(16:0/16:0); PGP(22:5(7Z,10Z,13Z,16Z,19Z)/16:1(9Z)); Phosphate; Pyrophosphate; Water

Reactions among these elements
1. Dihydroxyacetone phosphate + NADH => Glycerol 3-phosphate + NAD; catalyst: Glycerol-3-phosphate dehydrogenase [NAD(+)], cytoplasmic (GPD1)
2. Clupanodonoyl-CoA + Glycerol 3-phosphate => Coenzyme A + LysoPA(22:5(7Z,10Z,13Z,16Z,19Z)/0:0); catalyst: Glycerol-3-phosphate acyltransferase (GPAM)
3. LysoPA(22:5(7Z,10Z,13Z,16Z,19Z)/0:0) + Palmitoleyl-CoA => PA(22:5(7Z,10Z,13Z,16Z,19Z)/16:1(9Z)) + Coenzyme A; catalyst: 1-Acyl-sn-glycerol-3-phosphate acyltransferase epsilon (AGPAT5)
4. Cytidine triphosphate + PA(22:5(7Z,10Z,13Z,16Z,19Z)/16:1(9Z)) => Pyrophosphate + CDP-DG(22:5(7Z,10Z,13Z,16Z,19Z)/16:1(9Z)); catalyst: Phosphatidate cytidylyltransferase 2 (CDS2)
5. CDP-DG(22:5(7Z,10Z,13Z,16Z,19Z)/16:1(9Z)) + Glycerol 3-phosphate => PGP(22:5(7Z,10Z,13Z,16Z,19Z)/16:1(9Z)) + Cytidine monophosphate; catalyst: CDP-diacylglycerol--glycerol-3-phosphate 3-phosphatidyltransferase, mitochondrial (PGS1)

References
PMID 16678169, PMID 21173190, PMID 22409430, PMID 16460752, PMID 24549054, PMID 7772607, PMID 14702039, PMID 17974005